One subsystem of SRR9222279.asm1 (Gibbons-Lab/2021_microbiome_course_data), a genome-scale metabolic model of an organism or community that the file does not name: 3 reactions and 1 gene.
The model file names no subsystems; reactions are grouped by the subsystem or pathway that their identifiers have in BiGG, VMH, KEGG or MetaCyc, so a group may be only a fragment of its pathway.

- Farnesyl diphosphate + 7 Isopentenyl diphosphate -> All trans Decaprenyl diphosphate + 7 Diphosphate in the cytosol. Decaprenyl synthase (EC 2.5.1.91), encoded by k141_24_150.
- All trans Decaprenyl diphosphate + Isopentenyl diphosphate + H+ -> Diphosphate + Undecaprenyl diphosphate in the cytosol. Undecaprenyl-diphosphate synthase, encoded by k141_24_150.
- Geranylgeranyl diphosphate + 7 Isopentenyl diphosphate + H+ -> 7 Diphosphate + Undecaprenyl diphosphate in the cytosol. IPDPUDCT, encoded by k141_24_150.

Subsystem: Polyprenyl Metabolism